One subsystem of Path2Models BMID000000142118, a genome-scale metabolic model of Sinorhizobium meliloti GR4: 19 reactions and 31 genes.
The model assigns no subsystems; reactions are grouped by the KEGG pathway of their KEGG reaction, so a group may be only a fragment of its pathway. Arrows are two-way because the pipeline did not curate directions.

1. L-Phenylalanine:2-oxoglutarate aminotransferase, EC 2.6.1.1, 2.6.1.24, 2.6.1.42, 2.6.1.5, 2.6.1.57, 2.6.1.58, 2.6.1.60, 2.6.1.7, 2.6.1.9
   2-oxoglutarate + L-phenylalanine <-> keto-phenylpyruvate + L-glutamate  (intracellular)
   Genes: C770_GR4Chr0315 or C770_GR4Chr1056 or C770_GR4Chr2774 or C770_GR4Chr3363 or C770_RS19865 or C770_GR4Chr2430 or C770_GR4Chr3382

2. Phenylpyruvate:oxygen oxidoreductase (hydroxylating,decarboxylating), EC 1.13.11.27
   CO(2) + (2-hydroxyphenyl)acetate <-> keto-phenylpyruvate + dioxygen  (intracellular)
   Genes: C770_GR4Chr3072 or C770_RS26405

3. trans-cinnamate,NADH:oxygen oxidoreductase (2,3-hydroxylating), EC 1.14.12.19
   H(+) + NADH(2-) + dioxygen + (2E)-3-phenylprop-2-enoate <-> (2E)-3-(cis-5,6-dihydroxycyclohexa-1,3-dien-1-yl)prop-2-enoate + NAD(+)  (intracellular)
   Genes: C770_GR4Chr2628 or C770_RS30845

4. 3-phenylpropanoate,NADH:oxygen oxidoreductase (2,3-hydroxylating), EC 1.14.12.19
   H(+) + NADH(2-) + 3-phenylpropionate + dioxygen <-> 3-(cis-5,6-dihydroxycyclohexa-1,3-dienyl)propanoate + NAD(+)  (intracellular)
   Genes: C770_GR4Chr2628 or C770_RS30845

5. (S)-3-hydroxyacyl-CoA:NAD+ oxidoreductase, EC 1.1.1.157, 1.1.1.35
   H(+) + NADH(2-) + 3-oxoadipyl-CoA(5-) <-> 3-hydroxyadipyl-CoA + NAD(+)  (intracellular)
   Genes: C770_GR4Chr2757 or C770_GR4Chr0529

6. (3S)-3-hydroxyacyl-CoA hydro-lyase, EC 4.2.1.17
   H2O + 2,3-didehydroadipoyl-CoA <-> 3-hydroxyadipyl-CoA  (intracellular)
   Genes: C770_GR4Chr0375 or C770_RS26610 or C770_GR4Chr0529

7. L-phenylalanine:NAD+ oxidoreductase (deaminating), EC 1.4.1.20, 1.4.1.9
   H2O + NAD(+) + L-phenylalanine <-> H(+) + NADH(2-) + NH4(+) + keto-phenylpyruvate  (intracellular)
   Genes: C770_GR4Chr0315 or C770_GR4Chr1056 or C770_GR4Chr2430 or C770_GR4Chr2774 or C770_GR4Chr3363 or C770_GR4Chr3382 or C770_RS19865

8. D-phenylalanine:acceptor oxidoreductase (deaminating), EC 1.4.99.1
   H2O + D-phenylalanine zwitterion + an oxidized electron acceptor <-> NH4(+) + keto-phenylpyruvate + AH2  (intracellular)
   Genes: C770_GR4Chr0734 or C770_RS32370

9. 2-phenylacetamide amidohydrolase, EC 3.5.1.4
   H(+) + H2O + 2-phenylacetamide <-> H(+) + NH4(+) + phenylacetate  (intracellular)
   Genes: C770_RS19125

10. L-Phenylalanine:oxygen oxidoreductase (deaminating), EC 1.4.3.2
   H2O + dioxygen + L-phenylalanine <-> NH4(+) + keto-phenylpyruvate + hydrogen peroxide  (intracellular)
   Genes: C770_GR4Chr0315 or C770_GR4Chr1056 or C770_GR4Chr2430 or C770_GR4Chr2774 or C770_GR4Chr3363 or C770_GR4Chr3382 or C770_RS19865

11. D-Phenylalanine:2-oxoglutarate aminotransferase, EC 2.6.1.21
   2-oxoglutarate + D-phenylalanine zwitterion <-> keto-phenylpyruvate + D-glutamate  (intracellular)
   Genes: C770_GR4Chr1483 or C770_RS25425

12. L-phenylalanine:pyruvate aminotransferase, EC 2.6.1.58
   pyruvate + L-phenylalanine <-> keto-phenylpyruvate + L-alanine zwitterion  (intracellular)
   Genes: C770_GR4Chr0315 or C770_GR4Chr1056 or C770_GR4Chr2430 or C770_GR4Chr2774 or C770_GR4Chr3363 or C770_GR4Chr3382 or C770_RS19865

13. L-Phenylalanine:oxygen 2-oxidoreductase (decarboxylating), EC 1.11.1.21, 1.11.1.7
   dioxygen + L-phenylalanine <-> CO(2) + 2-phenylacetamide  (intracellular)
   Genes: C770_RS19090

14. phenylacetyl-CoA:oxygen oxidoreductase (1,2-epoxidizing), EC 1.14.13.149
   H2O + 2-(1,2-epoxy-1,2-dihydrophenyl)acetyl-CoA + NADP(+) <-> H(+) + dioxygen + phenylacetyl-CoA(4-) + NADPH  (intracellular)
   Genes: C770_RS26070 or paaB or C770_RS26080 or C770_RS26085 or C770_RS26090

15. N-Benzoylglycine amidohydrolase, EC 3.5.1.32
   benzoate + glycine <-> N-benzoylglycine + H2O  (intracellular)
   Genes: C770_GR4Chr0556 or C770_GR4Chr2801 or C770_RS29685

16. 2-(1,2-epoxy-1,2-dihydrophenyl)acetyl-CoA isomerase, EC 5.3.3.18
   oxepin-CoA <-> 2-(1,2-epoxy-1,2-dihydrophenyl)acetyl-CoA  (intracellular)
   Genes: C770_RS26105

17. 2-oxepin-2(3H)-ylideneacetyl-CoA hydrolyase, EC 3.7.1.16
   H2O + oxepin-CoA <-> 3-oxo-5,6-dehydrosuberyl-CoA semialdehyde  (intracellular)
   Genes: C770_RS26095

18. 3-oxo-5,6-dehydrosuberyl-CoA semialdehyde:NADP+ oxidoreductase, EC 1.17.1.7
   H2O + 3-oxo-5,6-dehydrosuberyl-CoA semialdehyde + NADP(+) <-> 2 H(+) + 3-oxo-5,6-dehydrosuberyl-CoA + NADPH  (intracellular)
   Genes: C770_RS26095

19. R09839
   CoA + 3-oxo-5,6-dehydrosuberyl-CoA <-> acetyl-CoA(4-) + 2,3-didehydroadipoyl-CoA  (intracellular)
   Genes: C770_RS26105

Genes: C770_GR4Chr3072, C770_RS26405, C770_GR4Chr0315, C770_GR4Chr1056, C770_GR4Chr2774, C770_GR4Chr3363, C770_RS19865, C770_GR4Chr2430, C770_GR4Chr3382, C770_GR4Chr1483, C770_RS25425, C770_GR4Chr0734, C770_RS32370, C770_RS19125, C770_GR4Chr2628, C770_RS30845, C770_GR4Chr0556, C770_GR4Chr2801, C770_RS29685, C770_RS19090, C770_RS26070, paaB, C770_RS26080, C770_RS26085, C770_RS26090, C770_RS26105, C770_RS26095, C770_GR4Chr0375, C770_RS26610, C770_GR4Chr0529, C770_GR4Chr2757

Subsystem: Phenylalanine metabolism